Biosynthesis of amino acids - Hordeum vulgare subsp. vulgare (domesticated barley)
KEGG pathway hvg01230
Organism: Hordeum vulgare subsp. vulgare (domesticated barley) (Eukaryotes > Plants > Monocots > Grass family)
The steps and any description are KEGG's general ones. This genome's genes are matched to them by orthology.
Class: Pathway map

This map presents a modular architecture of the biosynthesis pathways of twenty amino acids, which may be viewed as consisting of the core part and its extensions. The core part is the KEGG module for conversion of three-carbon compounds from glyceraldehyde-3P to pyruvate, together with the pathways around serine and glycine. This KEGG module is the most conserved one in the KEGG MODULE database and is found in almost all the completely sequenced genomes. The extensions are the pathways containing the reaction modules RM001, RM033, RM032, and RM002 for biosynthesis of branched-chain amino acids (left) and basic amino acids (bottom), and the pathways for biosynthesis of histidine and aromatic amino acids (top right). It is interesting to note that the so-called essential amino acids that cannot be synthesized in human and other organisms generally appear in these extensions. Furthermore, the bottom extension of basic amino acids appears to be most divergent containing multiple pathways for lysine biosynthesis and multiple gene sets for arginine biosynthesis.

Valine/isoleucine biosynthesis, pyruvate => valine / 2-oxobutanoate => isoleucine (module M00019, complete in this genome)
1. Pyruvate => (S)-2-Acetolactate. (S)-2-Acetolactate + CO2 <=> 2 Pyruvate (R00226, EC 2.2.1.6). Catalysed by acetolactate synthase I/II/III large subunit: 123401036; acetolactate synthase I/III small subunit: 123401417, 123447824.
2. (S)-2-Acetolactate <=> 3-Hydroxy-3-methyl-2-oxobutanoic acid (R05071, EC 1.1.1.86). Catalysed by ketol-acid reductoisomerase: 123451209.
3. 3-Hydroxy-3-methyl-2-oxobutanoic acid => (R)-2,3-Dihydroxy-3-methylbutanoate. (R)-2,3-Dihydroxy-3-methylbutanoate + NADP+ <=> 3-Hydroxy-3-methyl-2-oxobutanoic acid + NADPH + H+ (R04440, EC 1.1.1.86). Catalysed by ketol-acid reductoisomerase: 123451209.
* Alternative to steps 2-3: (S)-2-Acetolactate => (R)-2,3-Dihydroxy-3-methylbutanoate. (R)-2,3-Dihydroxy-3-methylbutanoate + NADP+ <=> (S)-2-Acetolactate + NADPH + H+ (R04439, EC 1.1.1.86). Catalysed by ketol-acid reductoisomerase: 123451209.
4. (R)-2,3-Dihydroxy-3-methylbutanoate => 3-Methyl-2-oxobutanoic acid. (R)-2,3-Dihydroxy-3-methylbutanoate <=> 3-Methyl-2-oxobutanoic acid + H2O (R04441, EC 4.2.1.9). Catalysed by dihydroxy-acid dehydratase: 123407417.
5. 3-Methyl-2-oxobutanoic acid <=> L-Valine. L-Valine + 2-Oxoglutarate <=> 3-Methyl-2-oxobutanoic acid + L-Glutamate (R01214, EC 2.6.1.42). Catalysed by branched-chain amino acid aminotransferase: 123449947.
6. New starting compound: 2-Oxobutanoate => (S)-2-Aceto-2-hydroxybutanoate. Pyruvate + 2-Oxobutanoate <=> (S)-2-Aceto-2-hydroxybutanoate + CO2 (R08648, EC 2.2.1.6). Catalysed by acetolactate synthase I/II/III large subunit: 123401036; acetolactate synthase I/III small subunit: 123401417, 123447824.
7. (S)-2-Aceto-2-hydroxybutanoate <=> (R)-3-Hydroxy-3-methyl-2-oxopentanoate (R05069, EC 1.1.1.86). Catalysed by ketol-acid reductoisomerase: 123451209.
8. (R)-3-Hydroxy-3-methyl-2-oxopentanoate => (R)-2,3-Dihydroxy-3-methylpentanoate. (R)-2,3-Dihydroxy-3-methylpentanoate + NADP+ <=> (R)-3-Hydroxy-3-methyl-2-oxopentanoate + NADPH + H+ (R05068, EC 1.1.1.86). Catalysed by ketol-acid reductoisomerase: 123451209.
9. (R)-2,3-Dihydroxy-3-methylpentanoate => (S)-3-Methyl-2-oxopentanoic acid. (R)-2,3-Dihydroxy-3-methylpentanoate <=> (S)-3-Methyl-2-oxopentanoic acid + H2O (R05070, EC 4.2.1.9). Catalysed by dihydroxy-acid dehydratase: 123407417.
10. (S)-3-Methyl-2-oxopentanoic acid <=> L-Isoleucine. L-Isoleucine + 2-Oxoglutarate <=> (S)-3-Methyl-2-oxopentanoic acid + L-Glutamate (R02199, EC 2.6.1.42). Catalysed by branched-chain amino acid aminotransferase: 123449947.

Histidine biosynthesis, PRPP => histidine (module M00026, complete in this genome)
1. 5-Phospho-alpha-D-ribose 1-diphosphate => 1-(5-Phospho-D-ribosyl)-ATP. 1-(5-Phospho-D-ribosyl)-ATP + Diphosphate <=> ATP + 5-Phospho-alpha-D-ribose 1-diphosphate (R01071, EC 2.4.2.17). Catalysed by ATP phosphoribosyltransferase: 123449752.
2. 1-(5-Phospho-D-ribosyl)-ATP => Phosphoribosyl-AMP. 1-(5-Phospho-D-ribosyl)-ATP + H2O <=> Phosphoribosyl-AMP + Diphosphate (R04035, EC 3.6.1.31). Catalysed by phosphoribosyl-AMP cyclohydrolase / phosphoribosyl-ATP pyrophosphohydrolase: 123443518.
3. Phosphoribosyl-AMP => 5-(5-Phospho-D-ribosylaminoformimino)-1-(5-phosphoribosyl)-imidazole-4-carboxamide. Phosphoribosyl-AMP + H2O <=> 5-(5-Phospho-D-ribosylaminoformimino)-1-(5-phosphoribosyl)-imidazole-4-carboxamide (R04037, EC 3.5.4.19). Catalysed by phosphoribosyl-AMP cyclohydrolase / phosphoribosyl-ATP pyrophosphohydrolase: 123443518.
4. 5-(5-Phospho-D-ribosylaminoformimino)-1-(5-phosphoribosyl)-imidazole-4-carboxamide => N-(5'-Phospho-D-1'-ribulosylformimino)-5-amino-1-(5''-phospho-D-ribosyl)-4-imidazolecarboxamide. Reaction R04640. No gene is listed for this step.
5. N-(5'-Phospho-D-1'-ribulosylformimino)-5-amino-1-(5''-phospho-D-ribosyl)-4-imidazolecarboxamide => D-erythro-1-(Imidazol-4-yl)glycerol 3-phosphate. N-(5'-Phospho-D-1'-ribulosylformimino)-5-amino-1-(5''-phospho-D-ribosyl)-4-imidazolecarboxamide + L-Glutamine <=> D-erythro-1-(Imidazol-4-yl)glycerol 3-phosphate + 1-(5'-Phosphoribosyl)-5-amino-4-imidazolecarboxamide + L-Glutamate (R04558, EC 4.3.2.10). Catalysed by imidazole glycerol-phosphate synthase: 123449115.
6. D-erythro-1-(Imidazol-4-yl)glycerol 3-phosphate => 3-(Imidazol-4-yl)-2-oxopropyl phosphate. Reaction R03457. No gene is listed for this step.
7. 3-(Imidazol-4-yl)-2-oxopropyl phosphate => L-Histidinol phosphate. L-Histidinol phosphate + 2-Oxoglutarate <=> 3-(Imidazol-4-yl)-2-oxopropyl phosphate + L-Glutamate (R03243, EC 2.6.1.9). Catalysed by histidinol-phosphate aminotransferase: 123402579.
8. L-Histidinol phosphate => L-Histidinol. L-Histidinol phosphate + H2O <=> L-Histidinol + Orthophosphate (R03013, EC 3.1.3.15). Catalysed by inositol-phosphate phosphatase / L-galactose 1-phosphate phosphatase / histidinol-phosphatase: 123443436.
9. L-Histidinol => L-Histidinal. L-Histidinol + NAD+ <=> L-Histidinal + NADH + H+ (R03012, EC 1.1.1.23). Catalysed by histidinol dehydrogenase: 123426635.
10. L-Histidinal => L-Histidine. L-Histidinal + H2O + NAD+ <=> L-Histidine + NADH + H+ (R01163, EC 1.1.1.23). Catalysed by histidinol dehydrogenase: 123426635.

Ornithine biosynthesis, glutamate => ornithine (module M00028, complete in this genome)
1. L-Glutamate => N-Acetyl-L-glutamate. Acetyl-CoA + L-Glutamate <=> CoA + N-Acetyl-L-glutamate (R00259, EC 2.3.1.1). Catalysed by glutamate N-acetyltransferase / amino-acid N-acetyltransferase: 123448990; amino-acid N-acetyltransferase: 123407781, 123425520.
2. N-Acetyl-L-glutamate => N-Acetyl-L-glutamate 5-phosphate. ATP + N-Acetyl-L-glutamate <=> ADP + N-Acetyl-L-glutamate 5-phosphate (R02649, EC 2.7.2.8). Catalysed by acetylglutamate kinase: 123402445, 123427570.
3. N-Acetyl-L-glutamate 5-phosphate => N-Acetyl-L-glutamate 5-semialdehyde. N-Acetyl-L-glutamate 5-semialdehyde + Orthophosphate + NADP+ <=> N-Acetyl-L-glutamate 5-phosphate + NADPH + H+ (R03443, EC 1.2.1.38). Catalysed by N-acetyl-gamma-glutamyl-phosphate reductase: 123447797.
4. N-Acetyl-L-glutamate 5-semialdehyde => N-Acetylornithine. N-Acetylornithine + 2-Oxoglutarate <=> N-Acetyl-L-glutamate 5-semialdehyde + L-Glutamate (R02283, EC 2.6.1.11). Catalysed by acetylornithine aminotransferase: 123415038.
5. N-Acetylornithine => L-Ornithine. N-Acetylornithine + H2O <=> Acetate + L-Ornithine (R00669, EC 3.5.1.14, 3.5.1.16). Catalysed by acetylornithine deacetylase: 123401680; aminoacylase: 123408699, 123410758. Alternatively: N-Acetylornithine + L-Glutamate <=> L-Ornithine + N-Acetyl-L-glutamate (R02282, EC 2.3.1.35). Catalysed by glutamate N-acetyltransferase / amino-acid N-acetyltransferase: 123448990.

Glycolysis, core module involving three-carbon compounds (module M00002, complete in this genome)
1. Glycerone phosphate <=> D-Glyceraldehyde 3-phosphate. D-Glyceraldehyde 3-phosphate <=> Glycerone phosphate (R01015, EC 5.3.1.1). Catalysed by triosephosphate isomerase (TIM): 123400115, 123442689.
2. D-Glyceraldehyde 3-phosphate <=> 3-Phospho-D-glyceroyl phosphate. D-Glyceraldehyde 3-phosphate + Orthophosphate + NAD+ <=> 3-Phospho-D-glyceroyl phosphate + NADH + H+ (R01061, EC 1.2.1.12). Catalysed by glyceraldehyde 3-phosphate dehydrogenase (phosphorylating): 123401526, 123406314, 123408573, 123413551, 123440672.
3. 3-Phospho-D-glyceroyl phosphate <=> 3-Phospho-D-glycerate. ATP + 3-Phospho-D-glycerate <=> ADP + 3-Phospho-D-glyceroyl phosphate (R01512, EC 2.7.2.3). Catalysed by phosphoglycerate kinase: 123406238, 123411329, 123429686, 123443752, 123448880.
4. 3-Phospho-D-glycerate <=> 2-Phospho-D-glycerate. 2-Phospho-D-glycerate <=> 3-Phospho-D-glycerate (R01518, EC 5.4.2.11, 5.4.2.12). Catalysed by 2,3-bisphosphoglycerate-dependent phosphoglycerate mutase: 123405001, 123407892; 2,3-bisphosphoglycerate-independent phosphoglycerate mutase: 123444704, 123448732; 2,3-bisphosphoglycerate-dependent phosphoglycerate mutase: 123403679.
5. 2-Phospho-D-glycerate <=> Phosphoenolpyruvate. 2-Phospho-D-glycerate <=> Phosphoenolpyruvate + H2O (R00658, EC 4.2.1.11). Catalysed by enolase 1/2/3: 123395557, 123400197, 123400198, 123405022, 123409930, 123428756, 123449064.
6. Phosphoenolpyruvate => Pyruvate. ATP + Pyruvate <=> ADP + Phosphoenolpyruvate (R00200, EC 2.7.1.40). Catalysed by pyruvate kinase: 123399664, 123426186, 123428348, 123438709, 123443521, 123444016, 123446521, 123447040, 123447879.

Threonine biosynthesis, aspartate => homoserine => threonine (module M00018, complete in this genome)
1. L-Aspartate => 4-Phospho-L-aspartate. ATP + L-Aspartate <=> ADP + 4-Phospho-L-aspartate (R00480, EC 2.7.2.4). Catalysed by aspartate kinase: 123395090, 123397423, 123397425, 123445314; bifunctional aspartokinase / homoserine dehydrogenase 1: 123399801.
2. 4-Phospho-L-aspartate => L-Aspartate 4-semialdehyde. L-Aspartate 4-semialdehyde + Orthophosphate + NADP+ <=> 4-Phospho-L-aspartate + NADPH + H+ (R02291, EC 1.2.1.11). Catalysed by aspartate-semialdehyde dehydrogenase: 123452349.
3. L-Aspartate 4-semialdehyde => L-Homoserine. L-Homoserine + NAD+ <=> L-Aspartate 4-semialdehyde + NADH + H+ (R01773, EC 1.1.1.3). Catalysed by bifunctional aspartokinase / homoserine dehydrogenase 1: 123399801. Alternatively: L-Homoserine + NADP+ <=> L-Aspartate 4-semialdehyde + NADPH + H+ (R01775, EC 1.1.1.3). Catalysed by bifunctional aspartokinase / homoserine dehydrogenase 1: 123399801.
4. L-Homoserine => O-Phospho-L-homoserine. ATP + L-Homoserine <=> ADP + O-Phospho-L-homoserine (R01771, EC 2.7.1.39). Catalysed by homoserine kinase: 123403938, 123427906.
5. O-Phospho-L-homoserine => L-Threonine. O-Phospho-L-homoserine + H2O <=> L-Threonine + Orthophosphate (R01466, EC 4.2.3.1). Catalysed by threonine synthase: 123444170, 123449081.

Lysine biosynthesis, DAP aminotransferase pathway, aspartate => lysine (module M00527, complete in this genome)
1. L-Aspartate => 4-Phospho-L-aspartate. Reaction R00480 (123395090, 123397423, 123397425, 123445314, 123399801), as in step 1 of module M00018.
2. 4-Phospho-L-aspartate => L-Aspartate 4-semialdehyde. Reaction R02291 (123452349), as in step 2 of module M00018.
3. L-Aspartate 4-semialdehyde => (2S,4S)-4-Hydroxy-2,3,4,5-tetrahydrodipicolinate. Reaction R10147. No gene is listed for this step.
4. (2S,4S)-4-Hydroxy-2,3,4,5-tetrahydrodipicolinate => 2,3,4,5-Tetrahydrodipicolinate. Reaction R04198 or R04199. No gene is listed for this step.
5. 2,3,4,5-Tetrahydrodipicolinate => LL-2,6-Diaminoheptanedioate. Reaction R07613. No gene is listed for this step.
6. LL-2,6-Diaminoheptanedioate <=> meso-2,6-Diaminoheptanedioate (R02735, EC 5.1.1.7). Catalysed by diaminopimelate epimerase: 123398613.
7. meso-2,6-Diaminoheptanedioate => L-Lysine. meso-2,6-Diaminoheptanedioate <=> L-Lysine + CO2 (R00451, EC 4.1.1.20). Catalysed by diaminopimelate decarboxylase: 123401308.

Tryptophan biosynthesis, chorismate => tryptophan (module M00023, complete in this genome)
1. Chorismate => Anthranilate. Chorismate + Ammonia <=> Anthranilate + Pyruvate + H2O (R00985, EC 4.1.3.27). Catalysed by anthranilate synthase component I: 123449079, 123453128; anthranilate synthase component II: 123426933, 123442431. Alternatively: Chorismate + L-Glutamine <=> Anthranilate + Pyruvate + L-Glutamate (R00986, EC 4.1.3.27). Catalysed by anthranilate synthase component I: 123449079, 123453128; anthranilate synthase component II: 123426933, 123442431.
2. Anthranilate => N-(5-Phospho-D-ribosyl)anthranilate. Reaction R01073. No gene is listed for this step.
3. N-(5-Phospho-D-ribosyl)anthranilate <=> 1-(2-Carboxyphenylamino)-1-deoxy-D-ribulose 5-phosphate (R03509, EC 5.3.1.24). Catalysed by phosphoribosylanthranilate isomerase: 123407495.
4. 1-(2-Carboxyphenylamino)-1-deoxy-D-ribulose 5-phosphate => Indoleglycerol phosphate. Reaction R03508. No gene is listed for this step.
5. Indoleglycerol phosphate => L-Tryptophan. L-Serine + Indoleglycerol phosphate <=> L-Tryptophan + D-Glyceraldehyde 3-phosphate + H2O (R02722, EC 4.2.1.20). Catalysed by tryptophan synthase alpha chain: 123452336, 123452721; tryptophan synthase beta chain: 123407462; tryptophan synthase beta chain: 123412545.

Serine biosynthesis, glycerate-3P => serine (module M00020, complete in this genome)
1. 3-Phospho-D-glycerate <=> 3-Phosphonooxypyruvate. 3-Phospho-D-glycerate + NAD+ <=> 3-Phosphonooxypyruvate + NADH + H+ (R01513, EC 1.1.1.95). Catalysed by D-3-phosphoglycerate dehydrogenase / 2-oxoglutarate reductase: 123408590, 123428120, 123439600.
2. 3-Phosphonooxypyruvate <=> O-Phospho-L-serine. O-Phospho-L-serine + 2-Oxoglutarate <=> 3-Phosphonooxypyruvate + L-Glutamate (R04173, EC 2.6.1.52). Catalysed by phosphoserine aminotransferase: 123449487.
3. O-Phospho-L-serine => L-Serine. O-Phospho-L-serine + H2O <=> L-Serine + Orthophosphate (R00582, EC 3.1.3.3). Catalysed by phosphoserine phosphatase: 123409624, 123425098.

Arginine biosynthesis, ornithine => arginine (module M00844, complete in this genome)
1. Carbamoyl phosphate + L-Ornithine => L-Citrulline. Carbamoyl phosphate + L-Ornithine <=> Orthophosphate + L-Citrulline (R01398, EC 2.1.3.3). Catalysed by ornithine carbamoyltransferase: 123403689.
2. L-Citrulline + L-Aspartate => N-(L-Arginino)succinate. ATP + L-Citrulline + L-Aspartate <=> AMP + Diphosphate + N-(L-Arginino)succinate (R01954, EC 6.3.4.5). Catalysed by argininosuccinate synthase: 123442236.
3. N-(L-Arginino)succinate => L-Arginine + Fumarate. N-(L-Arginino)succinate <=> Fumarate + L-Arginine (R01086, EC 4.3.2.1). Catalysed by argininosuccinate lyase: 123399900, 123448832.

Cysteine biosynthesis, serine => cysteine (module M00021, complete in this genome)
1. L-Serine => O-Acetyl-L-serine. L-Serine + Acetyl-CoA <=> O-Acetyl-L-serine + CoA (R00586, EC 2.3.1.30). Catalysed by serine O-acetyltransferase: 123444301, 123446919, 123448609, 123449754.
2. O-Acetyl-L-serine + Hydrogen sulfide => L-Cysteine. O-Acetyl-L-serine + Hydrogen sulfide <=> L-Cysteine + Acetate (R00897, EC 2.5.1.47). Catalysed by L-3-cyanoalanine synthase/ cysteine synthase: 123431448.

Phenylalanine biosynthesis, chorismate => arogenate => phenylalanine (module M00910, partly present)
1. Chorismate => Prephenate. Reaction R01715. No gene is listed for this step.
2. Prephenate => L-Arogenate. Oxaloacetate + L-Arogenate <=> L-Aspartate + Prephenate (R01731, EC 2.6.1.78). Catalysed by bifunctional aspartate aminotransferase and glutamate/aspartate-prephenate aminotransferase: 123446456. Alternatively: L-Arogenate + 2-Oxoglutarate <=> Prephenate + L-Glutamate (R07276, EC 2.6.1.79). Catalysed by bifunctional aspartate aminotransferase and glutamate/aspartate-prephenate aminotransferase: 123446456.
3. L-Arogenate => L-Phenylalanine. L-Arogenate <=> L-Phenylalanine + H2O + CO2 (R00691, EC 4.2.1.51, 4.2.1.91). Catalysed by arogenate/prephenate dehydratase: 123424583, 123426634, 123430245, 123435209, 123448945, 123452068.

Further reactions
* L-Cystathionine => L-Homocysteine. L-Cystathionine + H2O <=> L-Homocysteine + Ammonia + Pyruvate (R01286, EC 4.4.1.13). Catalysed by cysteine-S-conjugate beta-lyase: 123409968.
* N-Acetyl-L-citrulline => L-Citrulline. N-Acetyl-L-citrulline + H2O <=> Acetate + L-Citrulline (R09107, EC 3.5.1.16). Catalysed by acetylornithine deacetylase: 123401680.
* 2-Dehydro-3-deoxy-D-arabino-heptonate 7-phosphate => 3-Dehydroquinate. 2-Dehydro-3-deoxy-D-arabino-heptonate 7-phosphate <=> 3-Dehydroquinate + Orthophosphate (R03083, EC 4.2.3.4). Catalysed by 3-dehydroquinate synthase: 123400170.
* Shikimate 3-phosphate => 5-O-(1-Carboxyvinyl)-3-phosphoshikimate. Phosphoenolpyruvate + Shikimate 3-phosphate <=> Orthophosphate + 5-O-(1-Carboxyvinyl)-3-phosphoshikimate (R03460, EC 2.5.1.19). Catalysed by 3-phosphoshikimate 1-carboxyvinyltransferase: 123408136.
* 5-O-(1-Carboxyvinyl)-3-phosphoshikimate => Chorismate. 5-O-(1-Carboxyvinyl)-3-phosphoshikimate <=> Chorismate + Orthophosphate (R01714, EC 4.2.3.5). Catalysed by chorismate synthase: 123449125.
* L-Threonine => 2-Oxobutanoate. L-Threonine <=> 2-Oxobutanoate + Ammonia (R00996, EC 4.3.1.19). Catalysed by threonine dehydratase: 123447497.
* L-Arginine => L-Ornithine + Urea. L-Arginine + H2O <=> L-Ornithine + Urea (R00551, EC 3.5.3.1). Catalysed by arginase: 123424403.
* D-Erythrose 4-phosphate + D-Fructose 6-phosphate <=> Sedoheptulose 7-phosphate + D-Glyceraldehyde 3-phosphate. Sedoheptulose 7-phosphate + D-Glyceraldehyde 3-phosphate <=> D-Erythrose 4-phosphate + D-Fructose 6-phosphate (R08575, EC 2.2.1.2). Catalysed by transaldolase: 123445302.
* D-Fructose 6-phosphate <=> D-Fructose 1,6-bisphosphate. ATP + D-Fructose 6-phosphate <=> ADP + D-Fructose 1,6-bisphosphate (R00756, EC 2.7.1.11). Catalysed by 6-phosphofructokinase 1: 123398234, 123400133, 123406988, 123407276, 123430404, 123442903, 123446765.
* D-Fructose 1,6-bisphosphate <=> D-Glyceraldehyde 3-phosphate. D-Fructose 1,6-bisphosphate <=> Glycerone phosphate + D-Glyceraldehyde 3-phosphate (R01068, EC 4.1.2.13). Catalysed by fructose-bisphosphate aldolase, class I: 123397733, 123411524, 123442410, 123445015, 123445016, 123447974.
* (S)-1-Pyrroline-5-carboxylate => L-Proline. L-Proline + NADP+ <=> (S)-1-Pyrroline-5-carboxylate + NADPH + H+ (R01251, EC 1.5.1.2). Catalysed by pyrroline-5-carboxylate reductase: 123445483.
* (R)-2-Methylmalate => 2-Methylmaleate. (R)-2-Methylmalate <=> 2-Methylmaleate + H2O (R03896, EC 4.2.1.35). Catalysed by 3-isopropylmalate/(R)-2-methylmalate dehydratase large subunit: 123401438; 3-isopropylmalate/(R)-2-methylmalate dehydratase small subunit: 123402876.
* 2-Methylmaleate => D-erythro-3-Methylmalate. 2-Methylmaleate + H2O <=> D-erythro-3-Methylmalate (R03898, EC 4.2.1.35). Catalysed by 3-isopropylmalate/(R)-2-methylmalate dehydratase large subunit: 123401438; 3-isopropylmalate/(R)-2-methylmalate dehydratase small subunit: 123402876.
* Prephenate => Phenylpyruvate. Prephenate <=> Phenylpyruvate + H2O + CO2 (R01373, EC 4.2.1.51, 4.2.1.91). Catalysed by arogenate/prephenate dehydratase: 123424583, 123426634, 123430245, 123435209, 123448945, 123452068.
* Phenylpyruvate => L-Phenylalanine. L-Phenylalanine + 2-Oxoglutarate <=> Phenylpyruvate + L-Glutamate (R00694, EC 2.6.1.1, 2.6.1.9). Catalysed by aspartate aminotransferase, chloroplastic: 123402558; histidinol-phosphate aminotransferase: 123402579; aspartate aminotransferase, cytoplasmic: 123444459; aspartate aminotransferase, mitochondrial: 123401852, 123412692; bifunctional aspartate aminotransferase and glutamate/aspartate-prephenate aminotransferase: 123446456.
* 3-(4-Hydroxyphenyl)pyruvate => L-Tyrosine. L-Tyrosine + 2-Oxoglutarate <=> 3-(4-Hydroxyphenyl)pyruvate + L-Glutamate (R00734, EC 2.6.1.1, 2.6.1.9). Catalysed by aspartate aminotransferase, chloroplastic: 123402558; histidinol-phosphate aminotransferase: 123402579; aspartate aminotransferase, cytoplasmic: 123444459; aspartate aminotransferase, mitochondrial: 123401852, 123412692; bifunctional aspartate aminotransferase and glutamate/aspartate-prephenate aminotransferase: 123446456.
* L-Arogenate => L-Tyrosine. L-Arogenate + NADP+ <=> L-Tyrosine + CO2 + NADPH + H+ (R00733, EC 1.3.1.78). Catalysed by arogenate dehydrogenase (NADP+), plant: 123407447, 123408896.
* Isocitrate => 2-Oxoglutarate. Isocitrate + NAD+ <=> 2-Oxoglutarate + CO2 + NADH + H+ (R00709, EC 1.1.1.41). Catalysed by isocitrate dehydrogenase (NAD+): 123402254.
* D-Ribose 5-phosphate => 5-Phospho-alpha-D-ribose 1-diphosphate. ATP + D-Ribose 5-phosphate <=> AMP + 5-Phospho-alpha-D-ribose 1-diphosphate (R01049, EC 2.7.6.1). Catalysed by ribose-phosphate pyrophosphokinase: 123405005, 123408793, 123450077.
* 3-Methyl-2-oxobutanoic acid => alpha-Isopropylmalate. alpha-Isopropylmalate + CoA <=> Acetyl-CoA + 3-Methyl-2-oxobutanoic acid + H2O (R01213, EC 2.3.3.13). Catalysed by 2-isopropylmalate synthase: 123452967.
* alpha-Isopropylmalate => (2R,3S)-3-Isopropylmalate. (2R,3S)-3-Isopropylmalate <=> alpha-Isopropylmalate (R10170, EC 4.2.1.33). Catalysed by 3-isopropylmalate/(R)-2-methylmalate dehydratase large subunit: 123401438; 3-isopropylmalate/(R)-2-methylmalate dehydratase small subunit: 123402876.
* L-Aspartate <=> Oxaloacetate. L-Aspartate + 2-Oxoglutarate <=> Oxaloacetate + L-Glutamate (R00355, EC 2.6.1.1). Catalysed by aspartate aminotransferase, chloroplastic: 123402558; aspartate aminotransferase, cytoplasmic: 123444459; aspartate aminotransferase, mitochondrial: 123401852, 123412692.
* L-Aspartate => L-Asparagine. ATP + L-Aspartate + L-Glutamine + H2O <=> AMP + Diphosphate + L-Asparagine + L-Glutamate (R00578, EC 6.3.5.4). Catalysed by asparagine synthase (glutamine-hydrolysing): 123442710.
* L-Glutamate => L-Glutamine. ATP + L-Glutamate + Ammonia <=> ADP + Orthophosphate + L-Glutamine (R00253, EC 6.3.1.2). Catalysed by glutamine synthetase: 123401521, 123428063, 123447464, 123449274.
* L-Threonine <=> Glycine. L-Threonine <=> Glycine + Acetaldehyde (R00751, EC 4.1.2.48). Catalysed by threonine aldolase: 123427241, 123430695, 123447432, 123449904.
* Glycine <=> L-Serine. 5,10-Methylenetetrahydrofolate + Glycine + H2O <=> Tetrahydrofolate + L-Serine (R00945, EC 2.1.2.1). Catalysed by glycine hydroxymethyltransferase: 123428027, 123439336, 123444759, 123447720.
* L-Serine => Pyruvate. L-Serine <=> Pyruvate + Ammonia (R00220, EC 4.3.1.19). Catalysed by threonine dehydratase: 123447497.
* 2-Oxoglutarate <=> L-Glutamate. L-Alanine + 2-Oxoglutarate <=> Pyruvate + L-Glutamate (R00258, EC 2.6.1.2). Catalysed by alanine transaminase: 123397686, 123424419, 123425293, 123452813; glutamate--glyoxylate aminotransferase: 123426353.
* (S)-1-Pyrroline-5-carboxylate => L-Proline. L-Proline + NAD+ <=> (S)-1-Pyrroline-5-carboxylate + NADH + H+ (R01248, EC 1.5.1.2). Catalysed by pyrroline-5-carboxylate reductase: 123445483.
* O-Acetyl-L-serine => S-Sulfo-L-cysteine. O-Acetyl-L-serine + Thiosulfate <=> S-Sulfo-L-cysteine + Acetate (R03132, EC 2.5.1.144). Catalysed by S-sulfo-L-cysteine synthase (O-acetyl-L-serine-dependent): 123444685.
* L-Histidinol => L-Histidine. L-Histidinol + 2 NAD+ + H2O <=> L-Histidine + 2 NADH + 2 H+ (R01158, EC 1.1.1.23). Catalysed by histidinol dehydrogenase: 123426635.
* L-Leucine <=> 4-Methyl-2-oxopentanoate. L-Leucine + 2-Oxoglutarate <=> 4-Methyl-2-oxopentanoate + L-Glutamate (R01090, EC 2.6.1.42). Catalysed by branched-chain amino acid aminotransferase: 123449947.

Other genes on the map
* 123444122: glutamate synthase (NADH) [K00264; EC 1.4.1.14]

Modules complete in this genome
* Lysine biosynthesis, DAP aminotransferase pathway, aspartate => lysine (M00527)
* Valine/isoleucine biosynthesis, pyruvate => valine / 2-oxobutanoate => isoleucine (M00019)
* Serine biosynthesis, glycerate-3P => serine (M00020)
* Cysteine biosynthesis, serine => cysteine (M00021)
* Shikimate pathway, phosphoenolpyruvate + erythrose-4P => chorismate (M00022)
* Tryptophan biosynthesis, chorismate => tryptophan (M00023)
* Histidine biosynthesis, PRPP => histidine (M00026)
* Ornithine biosynthesis, glutamate => ornithine (M00028)
* Citrate cycle, first carbon oxidation, oxaloacetate => 2-oxoglutarate (M00010)
* Glycolysis, core module involving three-carbon compounds (M00002)
* PRPP biosynthesis, ribose-5P => PRPP (M00005)
* Pentose phosphate pathway, non-oxidative phase, fructose-6P => ribose-5P (M00007)
* Proline biosynthesis, glutamate => proline (M00015)
* Threonine biosynthesis, aspartate => homoserine => threonine (M00018)
* Isoleucine biosynthesis, threonine => 2-oxobutanoate => isoleucine (M00570)
* Leucine biosynthesis, 2-oxoisovalerate => 2-oxoisocaproate (M00432)
* Arginine biosynthesis, ornithine => arginine (M00844)
